A KEGG organism pathway
Organism: Escherichia coli ABU 83972 (Prokaryotes > Bacteria > Enterobacteria > Escherichia)
The steps and any description are KEGG's general ones. This genome's genes are matched to them by orthology.

Reaction sequence 1:
Step 1: Pyruvate => (S)-2-Acetolactate. (S)-2-Acetolactate + CO2 <=> 2 Pyruvate (R00226, EC 2.2.1.6). Catalysed by acetolactate synthase I/II/III large subunit: ilvI (ECABU_c00830), ilvB (ECABU_c41580), ilvG (ECABU_c42500); acetolactate synthase I/III small subunit: ilvH (ECABU_c00840), ilvN (ECABU_c41570); acetolactate synthase II small subunit: ilvM (ECABU_c42510).
Step 2: (S)-2-Acetolactate <=> 3-Hydroxy-3-methyl-2-oxobutanoic acid (R05071, EC 1.1.1.86). Catalysed by ketol-acid reductoisomerase: ilvC (ECABU_c42560).
Step 3: 3-Hydroxy-3-methyl-2-oxobutanoic acid => (R)-2,3-Dihydroxy-3-methylbutanoate. (R)-2,3-Dihydroxy-3-methylbutanoate + NADP+ <=> 3-Hydroxy-3-methyl-2-oxobutanoic acid + NADPH + H+ (R04440, EC 1.1.1.86). Catalysed by ketol-acid reductoisomerase: ilvC.
  Alternative to steps 2-3: (S)-2-Acetolactate => (R)-2,3-Dihydroxy-3-methylbutanoate. (R)-2,3-Dihydroxy-3-methylbutanoate + NADP+ <=> (S)-2-Acetolactate + NADPH + H+ (R04439, EC 1.1.1.86). Catalysed by ketol-acid reductoisomerase: ilvC.
Step 4: (R)-2,3-Dihydroxy-3-methylbutanoate => 3-Methyl-2-oxobutanoic acid. (R)-2,3-Dihydroxy-3-methylbutanoate <=> 3-Methyl-2-oxobutanoic acid + H2O (R04441, EC 4.2.1.9). Catalysed by dihydroxy-acid dehydratase: ilvD (ECABU_c42530).
Step 5: 3-Methyl-2-oxobutanoic acid <=> L-Valine. L-Valine + 2-Oxoglutarate <=> 3-Methyl-2-oxobutanoic acid + L-Glutamate (R01214, EC 2.6.1.42). Catalysed by branched-chain amino acid aminotransferase: ilvE (ECABU_c42520).
Step 6: New starting compound: 2-Oxobutanoate => (S)-2-Aceto-2-hydroxybutanoate. Pyruvate + 2-Oxobutanoate <=> (S)-2-Aceto-2-hydroxybutanoate + CO2 (R08648, EC 2.2.1.6). Catalysed by acetolactate synthase I/II/III large subunit: ilvI, ilvB, ilvG; acetolactate synthase I/III small subunit: ilvH, ilvN; acetolactate synthase II small subunit: ilvM.
Step 7: (S)-2-Aceto-2-hydroxybutanoate <=> (R)-3-Hydroxy-3-methyl-2-oxopentanoate (R05069, EC 1.1.1.86). Catalysed by ketol-acid reductoisomerase: ilvC.
Step 8: (R)-3-Hydroxy-3-methyl-2-oxopentanoate => (R)-2,3-Dihydroxy-3-methylpentanoate. (R)-2,3-Dihydroxy-3-methylpentanoate + NADP+ <=> (R)-3-Hydroxy-3-methyl-2-oxopentanoate + NADPH + H+ (R05068, EC 1.1.1.86). Catalysed by ketol-acid reductoisomerase: ilvC.
Step 9: (R)-2,3-Dihydroxy-3-methylpentanoate => (S)-3-Methyl-2-oxopentanoic acid. (R)-2,3-Dihydroxy-3-methylpentanoate <=> (S)-3-Methyl-2-oxopentanoic acid + H2O (R05070, EC 4.2.1.9). Catalysed by dihydroxy-acid dehydratase: ilvD.
Step 10: (S)-3-Methyl-2-oxopentanoic acid <=> L-Isoleucine. L-Isoleucine + 2-Oxoglutarate <=> (S)-3-Methyl-2-oxopentanoic acid + L-Glutamate (R02199, EC 2.6.1.42). Catalysed by branched-chain amino acid aminotransferase: ilvE.

Reaction sequence 2:
Step 1: Oxaloacetate + Acetyl-CoA => Citrate. Citrate + CoA <=> Acetyl-CoA + H2O + Oxaloacetate (R00351, EC 2.3.3.1, 2.3.3.5). Catalysed by citrate synthase: gltA (ECABU_c07650); 2-methylcitrate synthase: prpC (ECABU_c04270).
Step 2: Citrate => Isocitrate. Citrate <=> cis-Aconitate + H2O (R01325, EC 4.2.1.3). Catalysed by aconitate hydratase: ybhJ (ECABU_c08120), acnA (ECABU_c15590); aconitate hydratase 2 / 2-methylisocitrate dehydratase: acnB (ECABU_c01310). Then: Isocitrate <=> cis-Aconitate + H2O (R01900, EC 4.2.1.3). Catalysed by aconitate hydratase: ybhJ, acnA; aconitate hydratase 2 / 2-methylisocitrate dehydratase: acnB. Alternatively: Citrate <=> Isocitrate (R01324, EC 4.2.1.3). Catalysed by aconitate hydratase: ybhJ, acnA; aconitate hydratase 2 / 2-methylisocitrate dehydratase: acnB.
Step 3: Isocitrate => 2-Oxoglutarate. Isocitrate + NADP+ <=> Oxalosuccinate + NADPH + H+ (R01899, EC 1.1.1.42). Catalysed by isocitrate dehydrogenase: icdA (ECABU_c13500). Then: Oxalosuccinate <=> 2-Oxoglutarate + CO2 (R00268, EC 1.1.1.42). Catalysed by isocitrate dehydrogenase: icdA. Alternatively: Isocitrate + NADP+ <=> 2-Oxoglutarate + CO2 + NADPH + H+ (R00267, EC 1.1.1.42). Catalysed by isocitrate dehydrogenase: icdA.

Reaction sequence 3:
Step 1: L-Glutamate => N-Acetyl-L-glutamate. Acetyl-CoA + L-Glutamate <=> CoA + N-Acetyl-L-glutamate (R00259, EC 2.3.1.1). Catalysed by amino-acid N-acetyltransferase: argA (ECABU_c31140).
Step 2: N-Acetyl-L-glutamate => N-Acetyl-L-glutamate 5-phosphate. ATP + N-Acetyl-L-glutamate <=> ADP + N-Acetyl-L-glutamate 5-phosphate (R02649, EC 2.7.2.8). Catalysed by acetylglutamate kinase: argB (ECABU_c44700).
Step 3: N-Acetyl-L-glutamate 5-phosphate => N-Acetyl-L-glutamate 5-semialdehyde. N-Acetyl-L-glutamate 5-semialdehyde + Orthophosphate + NADP+ <=> N-Acetyl-L-glutamate 5-phosphate + NADPH + H+ (R03443, EC 1.2.1.38). Catalysed by N-acetyl-gamma-glutamyl-phosphate reductase: argC (ECABU_c44690).
Step 4: N-Acetyl-L-glutamate 5-semialdehyde => N-Acetylornithine. N-Acetylornithine + 2-Oxoglutarate <=> N-Acetyl-L-glutamate 5-semialdehyde + L-Glutamate (R02283, EC 2.6.1.11). Catalysed by acetylornithine/N-succinyldiaminopimelate aminotransferase: argD (ECABU_c37830).
Step 5: N-Acetylornithine => L-Ornithine. N-Acetylornithine + H2O <=> Acetate + L-Ornithine (R00669, EC 3.5.1.16). Catalysed by acetylornithine deacetylase: argE (ECABU_c44680).

Reaction sequence 4:
Step 1: 3-Methyl-2-oxobutanoic acid + Acetyl-CoA => alpha-Isopropylmalate. alpha-Isopropylmalate + CoA <=> Acetyl-CoA + 3-Methyl-2-oxobutanoic acid + H2O (R01213, EC 2.3.3.13). Catalysed by 2-isopropylmalate synthase: leuA (ECABU_c00810).
Step 2: alpha-Isopropylmalate => (2R,3S)-3-Isopropylmalate. alpha-Isopropylmalate <=> 2-Isopropylmaleate + H2O (R03968, EC 4.2.1.33). Catalysed by 3-isopropylmalate/(R)-2-methylmalate dehydratase large subunit: leuC (ECABU_c00790); 3-isopropylmalate/(R)-2-methylmalate dehydratase small subunit: leuD (ECABU_c00780). Then: (2R,3S)-3-Isopropylmalate <=> 2-Isopropylmaleate + H2O (R04001, EC 4.2.1.33). Catalysed by 3-isopropylmalate/(R)-2-methylmalate dehydratase large subunit: leuC; 3-isopropylmalate/(R)-2-methylmalate dehydratase small subunit: leuD.
Step 3: (2R,3S)-3-Isopropylmalate => 4-Methyl-2-oxopentanoate. (2R,3S)-3-Isopropylmalate + NAD+ <=> (2S)-2-Isopropyl-3-oxosuccinate + NADH + H+ (R04426, EC 1.1.1.85). Catalysed by 3-isopropylmalate dehydrogenase: leuB (ECABU_c00800). Then: 4-Methyl-2-oxopentanoate + CO2 <=> (2S)-2-Isopropyl-3-oxosuccinate (R01652). Non-enzymatic.

Reaction sequence 5:
Step 1: Pyruvate + Thiamin diphosphate => 2-(alpha-Hydroxyethyl)thiamine diphosphate. Pyruvate + Thiamin diphosphate <=> 2-(alpha-Hydroxyethyl)thiamine diphosphate + CO2 (R00014, EC 1.2.4.1, 2.2.1.6). Catalysed by pyruvate dehydrogenase E1 component: aceE (ECABU_c01250); acetolactate synthase I/II/III large subunit: ilvI, ilvB, ilvG; acetolactate synthase I/III small subunit: ilvH, ilvN; acetolactate synthase II small subunit: ilvM.
Step 2: 2-(alpha-Hydroxyethyl)thiamine diphosphate + Enzyme N6-(lipoyl)lysine <=> [Dihydrolipoyllysine-residue acetyltransferase] S-acetyldihydrolipoyllysine + Thiamin diphosphate (R03270, EC 1.2.4.1). Catalysed by pyruvate dehydrogenase E1 component: aceE.
Step 3: [Dihydrolipoyllysine-residue acetyltransferase] S-acetyldihydrolipoyllysine => Acetyl-CoA + Enzyme N6-(dihydrolipoyl)lysine. Acetyl-CoA + Enzyme N6-(dihydrolipoyl)lysine <=> CoA + [Dihydrolipoyllysine-residue acetyltransferase] S-acetyldihydrolipoyllysine (R02569, EC 2.3.1.12). Catalysed by pyruvate dehydrogenase E2 component (dihydrolipoyllysine-residue acetyltransferase): aceF (ECABU_c01280).
  Alternative to steps 1-3: Pyruvate => Acetyl-CoA. Pyruvate + CoA + NAD+ <=> Acetyl-CoA + CO2 + NADH + H+ (R00209, EC 1.2.1.104). Catalysed by pyruvate dehydrogenase E1 component: aceE; dihydrolipoyl dehydrogenase: lpdA (ECABU_c01290), ECABU_c45880; pyruvate dehydrogenase E2 component (dihydrolipoyllysine-residue acetyltransferase): aceF. Alternatively: 2 Reduced ferredoxin + Acetyl-CoA + CO2 + 2 H+ <=> 2 Oxidized ferredoxin + Pyruvate + CoA (R01196, EC 1.2.7.1). Catalysed by pyruvate-ferredoxin/flavodoxin oxidoreductase: ydbK (ECABU_c16330). Alternatively: Pyruvate + CoA + Oxidized flavodoxin <=> Acetyl-CoA + CO2 + Reduced flavodoxin (R10866, EC 1.2.8.1). Catalysed by pyruvate-ferredoxin/flavodoxin oxidoreductase: ydbK.
Step 4: Enzyme N6-(dihydrolipoyl)lysine => Enzyme N6-(lipoyl)lysine. Enzyme N6-(dihydrolipoyl)lysine + NAD+ <=> Enzyme N6-(lipoyl)lysine + NADH + H+ (R07618, EC 1.8.1.4). Catalysed by dihydrolipoyl dehydrogenase: lpdA, ECABU_c45880.

Reaction sequence 6 (genes listed for only part of it):
Step 1: Pyruvate => (R)-2-Methylmalate. Reaction R07399. No gene is listed for this step.
Step 2: (R)-2-Methylmalate => 2-Methylmaleate. (R)-2-Methylmalate <=> 2-Methylmaleate + H2O (R03896, EC 4.2.1.35). Catalysed by 3-isopropylmalate/(R)-2-methylmalate dehydratase large subunit: leuC; 3-isopropylmalate/(R)-2-methylmalate dehydratase small subunit: leuD.
Step 3: 2-Methylmaleate => D-erythro-3-Methylmalate. 2-Methylmaleate + H2O <=> D-erythro-3-Methylmalate (R03898, EC 4.2.1.35). Catalysed by 3-isopropylmalate/(R)-2-methylmalate dehydratase large subunit: leuC; 3-isopropylmalate/(R)-2-methylmalate dehydratase small subunit: leuD.
Step 4: D-erythro-3-Methylmalate => 2-Oxobutanoate. 2-Oxobutanoate + CO2 + NADH + H+ <=> D-erythro-3-Methylmalate + NAD+ (R00994, EC 1.1.1.85). Catalysed by 3-isopropylmalate dehydrogenase: leuB.

Further reactions:
  L-Aspartate => 4-Phospho-L-aspartate. ATP + L-Aspartate <=> ADP + 4-Phospho-L-aspartate (R00480, EC 2.7.2.4). Catalysed by aspartate kinase: lysC (ECABU_c45470).
  4-Phospho-L-aspartate => L-Aspartate 4-semialdehyde. L-Aspartate 4-semialdehyde + Orthophosphate + NADP+ <=> 4-Phospho-L-aspartate + NADPH + H+ (R02291, EC 1.2.1.11). Catalysed by aspartate-semialdehyde dehydrogenase: asd (ECABU_c38620).
  2-Oxoglutarate <=> L-Glutamate. L-Alanine + 2-Oxoglutarate <=> Pyruvate + L-Glutamate (R00258, EC 2.6.1.2). Catalysed by alanine-synthesizing transaminase: yfbQ (ECABU_c26220).
  Links 2-Oxoglutarate + L-Phenylalanine and L-Glutamate + Phenylpyruvate. L-Phenylalanine + 2-Oxoglutarate <=> Phenylpyruvate + L-Glutamate (R00694, EC 2.6.1.1). Catalysed by aspartate aminotransferase: aspC (ECABU_c09670).
  Links 2-Oxoglutarate + L-Tyrosine and L-Glutamate + 3-(4-Hydroxyphenyl)pyruvate. L-Tyrosine + 2-Oxoglutarate <=> 3-(4-Hydroxyphenyl)pyruvate + L-Glutamate (R00734, EC 2.6.1.1). Catalysed by aspartate aminotransferase: aspC.
  2-Oxoglutarate => Succinyl-CoA. 2-Oxoglutarate + CoA + NAD+ <=> Succinyl-CoA + CO2 + NADH + H+ (R08549, EC 1.2.1.105). Catalysed by 2-oxoglutarate dehydrogenase E1 component: sucA (ECABU_c07710), ECABU_c45860; dihydrolipoyl dehydrogenase: lpdA, ECABU_c45880; 2-oxoglutarate dehydrogenase E2 component (dihydrolipoamide succinyltransferase): sucB (ECABU_c07720), ECABU_c45870.
  2-Oxoadipate => Glutaryl-CoA. 2-Oxoadipate + CoA + NAD+ <=> Glutaryl-CoA + CO2 + NADH + H+ (R01933, EC 1.2.1.-). Catalysed by dihydrolipoyl dehydrogenase: lpdA, ECABU_c45880; 2-oxoglutarate dehydrogenase E2 component (dihydrolipoamide succinyltransferase): sucB, ECABU_c45870.
  3-Methyl-2-oxobutanoic acid => 2-Methylpropanoyl-CoA. 3-Methyl-2-oxobutanoic acid + CoA + NAD+ <=> 2-Methylpropanoyl-CoA + CO2 + NADH + H+ (R01210, EC 1.2.1.25). Catalysed by dihydrolipoyl dehydrogenase: lpdA, ECABU_c45880.
  2-Oxobutanoate <=> (S)-2-Aminobutanoate. (S)-2-Aminobutanoate + 2-Oxoglutarate <=> 2-Oxobutanoate + L-Glutamate (R10991, EC 2.6.1.42). Catalysed by branched-chain amino acid aminotransferase: ilvE.
  (S)-3-Methyl-2-oxopentanoic acid => (S)-2-Methylbutanoyl-CoA. (S)-3-Methyl-2-oxopentanoic acid + CoA + NAD+ <=> (S)-2-Methylbutanoyl-CoA + CO2 + NADH + H+ (R03171, EC 1.2.1.25). Catalysed by dihydrolipoyl dehydrogenase: lpdA, ECABU_c45880.
  Oxaloacetate <=> L-Aspartate. L-Aspartate + 2-Oxoglutarate <=> Oxaloacetate + L-Glutamate (R00355, EC 2.6.1.1). Catalysed by aspartate aminotransferase: aspC.
  alpha-Isopropylmalate => (2R,3S)-3-Isopropylmalate. (2R,3S)-3-Isopropylmalate <=> alpha-Isopropylmalate (R10170, EC 4.2.1.33). Catalysed by 3-isopropylmalate/(R)-2-methylmalate dehydratase large subunit: leuC; 3-isopropylmalate/(R)-2-methylmalate dehydratase small subunit: leuD.
  (2R,3S)-3-Isopropylmalate => 4-Methyl-2-oxopentanoate. (2R,3S)-3-Isopropylmalate + NAD+ <=> 4-Methyl-2-oxopentanoate + CO2 + NADH + H+ (R10052, EC 1.1.1.85). Catalysed by 3-isopropylmalate dehydrogenase: leuB.
  4-Methyl-2-oxopentanoate <=> L-Leucine. L-Leucine + 2-Oxoglutarate <=> 4-Methyl-2-oxopentanoate + L-Glutamate (R01090, EC 2.6.1.42). Catalysed by branched-chain amino acid aminotransferase: ilvE.
  4-Methyl-2-oxopentanoate => 3-Methylbutanoyl-CoA. 4-Methyl-2-oxopentanoate + CoA + NAD+ <=> 3-Methylbutanoyl-CoA + CO2 + NADH + H+ (R01651, EC 1.2.1.25). Catalysed by dihydrolipoyl dehydrogenase: lpdA, ECABU_c45880.
  2-(2'-Methylthio)ethylmalic acid <=> 3-(2'-Methylthio)ethylmalic acid (R08620, EC 4.2.1.170). Catalysed by 3-isopropylmalate/(R)-2-methylmalate dehydratase large subunit: leuC.
  Links 2-Oxo-5-methylthiopentanoic acid and Homomethionine. 2-Oxo-5-methylthiopentanoic acid + L-Amino acid <=> Homomethionine + 2-Oxo acid (R08622, EC 2.6.1.-). Catalysed by branched-chain amino acid aminotransferase: ilvE.
  2-(3'-Methylthio)propylmalic acid <=> 3-(3'-Methylthio)propylmalic acid (R08624, EC 4.2.1.170). Catalysed by 3-isopropylmalate/(R)-2-methylmalate dehydratase large subunit: leuC.
  Links 2-Oxo-6-methylthiohexanoic acid and Dihomomethionine. 2-Oxo-6-methylthiohexanoic acid + L-Amino acid <=> Dihomomethionine + 2-Oxo acid (R08626, EC 2.6.1.-). Catalysed by branched-chain amino acid aminotransferase: ilvE.
  2-(4'-Methylthio)butylmalic acid <=> 3-(4'-Methylthio)butylmalic acid (R08628, EC 4.2.1.170). Catalysed by 3-isopropylmalate/(R)-2-methylmalate dehydratase large subunit: leuC.
  2-(5'-Methylthio)pentylmalic acid <=> 3-(5'-Methylthio)pentylmalic acid (R08634, EC 4.2.1.170). Catalysed by 3-isopropylmalate/(R)-2-methylmalate dehydratase large subunit: leuC.
  2-(6'-Methylthio)hexylmalic acid <=> 3-(6'-Methylthio)hexylmalic acid (R08641, EC 4.2.1.170). Catalysed by 3-isopropylmalate/(R)-2-methylmalate dehydratase large subunit: leuC.
  2-(7'-Methylthio)heptylmalic acid <=> 3-(7'-Methylthio)heptylmalic acid (R08645, EC 4.2.1.170). Catalysed by 3-isopropylmalate/(R)-2-methylmalate dehydratase large subunit: leuC.

Name of this pathway: 2-Oxocarboxylic acid metabolism - Escherichia coli ABU 83972
KEGG pathway eab01210
Class: Pathway map

2-Oxocarboxylic acids, also called 2-oxo acids and alpha-keto acids, are the most elementary set of metabolites that includes pyruvate (2-oxopropanoate), 2-oxobutanoate, oxaloacetate (2-oxosuccinate) and 2-oxoglutarate. This diagram illustrates the architecture of chain extension and modification reaction modules for 2-oxocarboxylic acids. The chain extension module RM001 is a tricarboxylic pathway where acetyl-CoA derived carbon is used to extend the chain length by one. The chain modification modules RM002 (including RM032) and RM033, together with a reductive amination step (RC00006 or RC00036), generate basic and branched-chain amino acids, respectively. The modification module RM030 is used in the biosynthesis of glucosinolates, a class of plant secondary metabolites, for conversion to oxime followed by addition of thio-glucose moiety. Furthermore, the chain extension from 2-oxoadipate to 2-oxosuberate is followed by coenzyme B biosynthesis in methonogenic archaea.

Modules complete in this genome:
  Valine/isoleucine biosynthesis, pyruvate => valine / 2-oxobutanoate => isoleucine (M00019)
  Ornithine biosynthesis, glutamate => ornithine (M00028)
  Citrate cycle, first carbon oxidation, oxaloacetate => 2-oxoglutarate (M00010)
  Citrate cycle, second carbon oxidation, 2-oxoglutarate => oxaloacetate (M00011)
  Leucine biosynthesis, 2-oxoisovalerate => 2-oxoisocaproate (M00432)
  Pyruvate oxidation, pyruvate => acetyl-CoA (M00307)
